Cardiolipin Biosynthesis CL(16:0/18:2(9Z,12Z)/14:0/20:4(5Z,8Z,11Z,14Z)) (SMP0637376)

Organism: Rattus norvegicus
Category: Metabolite Pathway / Metabolic
Propagated by homology from SMP0206502

Description:
Cardiolipin (CL) is an important component of the inner mitochondrial membrane where it constitutes about 20% of the total lipid composition. It is essential for the optimal function of numerous enzymes that are involved in mitochondrial energy metabolism (Wikipedia). Cardiolipin biosynthesis occurs mainly in the mitochondria, but there also exists an alternative synthesis route for CDP-diacylglycerol that takes place in the endoplasmic reticulum. This second route may supplement this pathway. All membrane-localized enzymes are coloured dark green in the image. First, dihydroxyacetone phosphate (or glycerone phosphate) from glycolysis is used by the cytosolic enzyme glycerol-3-phosphate dehydrogenase [NAD(+)] to synthesize sn-glycerol 3-phosphate. Second, the mitochondrial outer membrane enzyme glycerol-3-phosphate acyltransferase esterifies an acyl-group to the sn-1 position of sn-glycerol 3-phosphate to form 1-acyl-sn-glycerol 3-phosphate (lysophosphatidic acid or LPA). Third, the enzyme 1-acyl-sn-glycerol-3-phosphate acyltransferase converts LPA into phosphatidic acid (PA or 1,2-diacyl-sn-glycerol 3-phosphate) by esterifying an acyl-group to the sn-2 position of the glycerol backbone. PA is then transferred to the inner mitochondrial membrane to continue cardiolipin synthesis. Fourth, magnesium-dependent phosphatidate cytidylyltransferase catalyzes the conversion of PA into CDP-diacylglycerol. Fifth, CDP-diacylglycerol--glycerol-3-phosphate 3-phosphatidyltransferase synthesizes phosphatidylglycerophosphate (PGP). Sixth, phosphatidylglycerophosphatase and protein-tyrosine phosphatase dephosphorylates PGP to form phosphatidylglycerol (PG). Last, cardiolipin synthase catalyzes the synthesis of cardiolipin by transferring a phosphatidyl group from a second CDP-diacylglycerol to PG. It requires a divalent metal cation cofactor.

References:
PMID 15057822, PMID 22673903, PMID 15489334, PMID 15632090